One subsystem of GCF_964245125.1 (pascalaldo/bigg_models_data), a genome-scale metabolic model of an organism or community that the file does not name: 3 reactions.
The model file names no subsystems; reactions are grouped by the subsystem or pathway that their identifiers have in BiGG, VMH, KEGG or MetaCyc, so a group may be only a fragment of its pathway.

1. Cellulose synthase  UDP forming
   H2O [cytosol] + 4 UDPglucose [cytosol] => Cellulose (n=4 repeating units) [periplasm] + 4 H+ [cytosol] + 4 UDP [cytosol]

2. Endo 1 4 D glucanase cellolose
   Cellulose (n=4 repeating units) + H2O => 2 Cellobiose  (periplasm)

3. Beta glucosidase  periplasmic
   Cellobiose + H2O => 2 D-Glucose  (periplasm)

Subsystem: Cell Envelope Biosynthesis, Cellulose Metabolism